matlab (sysbiolux/ISB705MetabolicNetworkModeling): Fatty acid oxidation (part 5 of 8)
Organism: Homo sapiens
961 reactions and 90 genes.

478. Fatty Acid Beta Oxidation (C10:1->C10:2), Peroxisomal
   Oxygen + 4-Decenoyl Coenzyme A -> Hydrogen Peroxide + 2,4-Decadienoyl Coenzyme A  (peroxisome)
   Genes: ACOX1
   Evidence: PMID 18536048, 17458872
   Note: peroxisomal acyl coA oxidase reaction.

479. Acyl Coenzyme A Oxidase, EC 1.3.3.6
   4-Decenoyl Coenzyme A -> 2 Proton + 2,4-Decadienoyl Coenzyme A  (peroxisome)
   Genes: ACOX3 or ACOX1
   Evidence: PMID 8973539, 10407780, 11356167

480. Beta Oxidation of Long Chain Fatty Acid, EC 4.2.1.74
   Nicotinamide Adenine Dinucleotide + Coenzyme A + Oxygen + Water + (9Z,12Z,15Z,18Z,21Z)-Tetracosapentaenoyl Coenzyme A -> Proton + Nicotinamide Adenine Dinucleotide - Reduced + Acetyl Coenzyme A + Hydrogen Peroxide + Docosa-7,10,13,16,19-All-Cis-Pentaenoyl Coenzyme A  (peroxisome)
   Genes: (HSD17B4 and ACAA1 and ACOX1) or (ACAA1 and ACOX1 and EHHADH) or (ACOX1 and ACAA1 and EHHADH) or (ACOX1 and HSD17B4 and ACAA1)
   Note: - in peroxisome, no fad, 1ste set of beta-ox is by acyl-coa oxidase (passes electrons directly to o2 -> h2o2) confusing name, sorry - accounting for omega3 vs omega6 FA peroxisomal (very long chain FA) c24:5,n-3 -> c22:5, n-3 4 step FAO lumped also includes EC 1.1.1.35, 1.1.1.211, 1.3.3.6, 4.2.1.17, 4.2.1.74 NJ

481. Beta Oxidation of Long Chain Fatty Acid, EC 4.2.1.74
   Nicotinamide Adenine Dinucleotide + Coenzyme A + Oxygen + Water + Tetracosa-6,9,12,15,18-All-Cis-Pentaenoyl Coenzyme A -> Proton + Nicotinamide Adenine Dinucleotide - Reduced + Acetyl Coenzyme A + Hydrogen Peroxide + (4Z,7Z,10Z,13Z,16Z)-Docosapentaenoyl Coenzyme A  (peroxisome)
   Genes: (HSD17B4 and ACAA1 and ACOX1) or (ACOX1 and HSD17B4 and ACAA1) or (ACAA1 and ACOX1 and EHHADH) or (ACOX1 and ACAA1 and EHHADH)
   Note: peroxisomal (very long chain FA) - - in peroxisome, no fad, 1ste set of beta-ox is by acyl-coa oxidase (passes electrons directly to o2 -> h2o2) c24:5,n-6 -> c22:5, n-6 4 step FAO lumped also includes EC 1.1.1.35, 1.1.1.211, 1.3.3.6, 4.2.1.17, 4.2.1.74 NJ

482. Beta Oxidation of Long Chain Fatty Acid, EC 4.2.1.74
   2 Nicotinamide Adenine Dinucleotide + 2 Coenzyme A + 2 Water + (4Z,7Z,10Z,13Z,16Z)-Docosapentaenoyl Coenzyme A -> 2 Proton + 2 Nicotinamide Adenine Dinucleotide - Reduced + 2 Acetyl Coenzyme A + Gamma-Linolenoyl Coenzyme A  (peroxisome)
   Genes: (HSD17B4 and ACAA1 and ACOX1) or (ACOX1 and ACAA1 and EHHADH) or (ACOX1 and HSD17B4 and ACAA1) or (ACAA1 and ACOX1 and EHHADH)
   Note: _2 rounds of beta-ox, plus a loss of 2 degrees of desatuartion, so no fad is oxidized - in peroxisome, no fad, 1ste set of beta-ox is by acyl-coa oxidase (passes electrons directly to o2 -> h2o2) peroxisomal (very long chain FA) c22:5,n-6 -> c18:3, n-6 - final '6' in abbreviation indicates omega6 FA 4 step FAO lumped for 2 rounds  also includes EC 1.1.1.35, 1.1.1.211, 1.3.3.6, 4.2.1.17, 4.2.1.74 NJ

483. Beta Oxidation of Long Chain Fatty Acid, EC 4.2.1.74
   Nicotinamide Adenine Dinucleotide + Coenzyme A + Oxygen + Water + (4Z,7Z,10Z,13Z,16Z)-Docosapentaenoyl Coenzyme A -> Proton + Nicotinamide Adenine Dinucleotide - Reduced + Acetyl Coenzyme A + Hydrogen Peroxide + Eicosa-5,8,11,14,17-All-Cis-Pentaenoyl Coenzyme A  (peroxisome)
   Genes: (ACOX1 and HSD17B4 and ACAA1) or (ACAA1 and ACOX1 and EHHADH) or (ACOX1 and ACAA1 and EHHADH) or (HSD17B4 and ACAA1 and ACOX1)
   Note: _1 round beta ox - in peroxisome, no fad, 1ste set of beta-ox is by acyl-coa oxidase (passes electrons directly to o2 -> h2o2) peroxisomal (very long chain FA) c22:5,n-3 -> c20:5, n-3 - final '3' in abbreviation indicates omega3 FA 4 step FAO lumped for 2 rounds  also includes EC 1.1.1.35, 1.1.1.211, 1.3.3.6, 4.2.1.17, 4.2.1.74 NJ

484. Beta Oxidation of Long Chain Fatty Acid, EC 4.2.1.74
   Nicotinamide Adenine Dinucleotide + Coenzyme A + Water + Eicosa-5,8,11,14,17-All-Cis-Pentaenoyl Coenzyme A -> Proton + Nicotinamide Adenine Dinucleotide - Reduced + Acetyl Coenzyme A + Stearidonoyl Coenzyme A  (peroxisome)
   Genes: (ACAA1 and ACOX1 and EHHADH) or (ACOX1 and HSD17B4 and ACAA1) or (ACOX1 and ACAA1 and EHHADH) or (HSD17B4 and ACAA1 and ACOX1)
   Note: _1 round beta ox, 1 degree loss of sat -> no fad oxidation - in peroxisome, no fad, 1ste set of beta-ox is by acyl-coa oxidase (passes electrons directly to o2 -> h2o2) peroxisomal (very long chain FA) c20:5,n-3 -> c18:4, n-3 - final '3' in abbreviation indicates omega3 FA 4 step FAO lumped for 2 rounds  also includes EC 1.1.1.35, 1.1.1.211, 1.3.3.6, 4.2.1.17, 4.2.1.74 NJ

485. Beta Oxidation of Long Chain Fatty Acid, EC 4.2.1.74
   5 Nicotinamide Adenine Dinucleotide + 5 Coenzyme A + Oxygen + 5 Water + Stearidonoyl Coenzyme A -> 5 Proton + 5 Nicotinamide Adenine Dinucleotide - Reduced + 5 Acetyl Coenzyme A + Octanoyl Coenzyme A (N-C8:0 Coenzyme A) + Hydrogen Peroxide  (peroxisome)
   Genes: (ACOX1 and HSD17B4 and ACAA1) or (ACAA1 and ACOX1 and EHHADH) or (ACOX1 and ACAA1 and EHHADH) or (HSD17B4 and ACAA1 and ACOX1)
   Note: _5 rounds of beta ox, 4 degrees loss of saturation -> only 1 fad oxidized to fadh2 - in peroxisome, no fad, 1ste set of beta-ox is by acyl-coa oxidase (passes electrons directly to o2 -> h2o2) peroxisomal (very long chain FA) c18:4,n-6 -> c8:0, 4 step FAO lumped for 2 rounds  also includes EC 1.1.1.35, 1.1.1.211, 1.3.3.6, 4.2.1.17, 4.2.1.74 NJ

486. Fatty Acid Beta Oxidation (C18:4->C16:4), Peroxisomal
   Nicotinamide Adenine Dinucleotide + Coenzyme A + Oxygen + Water + Stearidonoyl Coenzyme A -> Proton + Nicotinamide Adenine Dinucleotide - Reduced + Acetyl Coenzyme A + Hydrogen Peroxide + 4,7,10,13-Hexadecatetraenoyl Coenzyme A  (peroxisome)
   Genes: ACOX1 and EHHADH and HSD17B4 and ACAA1
   Evidence: PMID 20558530
   Note: peroxisoaml beta oxidation

487. Fatty Acid Beta Oxidation (C16:4->C16:5), Peroxisomal
   Oxygen + 4,7,10,13-Hexadecatetraenoyl Coenzyme A -> Hydrogen Peroxide + 2,4,7,10,13-Hexadecapentaenoyl Coenzyme A  (peroxisome)
   Genes: ACOX1
   Evidence: PMID 18536048, 17458872
   Note: peroxisomal acyl coA oxidase reaction.

488. Fatty Acid Beta Oxidation (C16:5->C16:4), Peroxisomal
   Proton + Nicotinamide Adenine Dinucleotide Phosphate - Reduced + 2,4,7,10,13-Hexadecapentaenoyl Coenzyme A -> Nicotinamide Adenine Dinucleotide Phosphate + 3,7,10,13-Hexadecatetraenoyl Coenzyme A  (peroxisome)
   Genes: DECR2
   Evidence: PMID 11514237
   Note: delta-2,4-dienoyl coA reductase reaction

489. Isomerization (C16:4), Peroxisomal
   3,7,10,13-Hexadecatetraenoyl Coenzyme A -> 2,7,10,13-Hexadecatetraenoyl Coenzyme A  (peroxisome)
   Genes: EHHADH or ECI2
   Evidence: PMID 2303409, 10419495
   Note: delta3-cis- delta2-trans isomerase

490. Fatty Acid Beta Oxidation (C16:4->C14:3), Peroxisomal
   Nicotinamide Adenine Dinucleotide + Coenzyme A + Water + 2,7,10,13-Hexadecatetraenoyl Coenzyme A -> Proton + Nicotinamide Adenine Dinucleotide - Reduced + Acetyl Coenzyme A + 5,8,11-Tetradecatrienoyl Coenzyme A  (peroxisome)
   Genes: EHHADH and HSD17B4 and ACAA1
   Evidence: PMID 7876265, 20558530
   Note: beta oxidation

491. Fatty Acid Beta Oxidation (C14:3->C12:3), Peroxisomal
   Nicotinamide Adenine Dinucleotide + Coenzyme A + Oxygen + Water + 5,8,11-Tetradecatrienoyl Coenzyme A -> Proton + Nicotinamide Adenine Dinucleotide - Reduced + Acetyl Coenzyme A + Hydrogen Peroxide + 3,6,9-Dodecatrienoyl Coenzyme A  (peroxisome)
   Genes: ACOX1 and EHHADH and HSD17B4 and ACAA1
   Evidence: PMID 20558530
   Note: peroxisomal beta oxidation reaction.

492. Isomerization (C12:3), Peroxisomal
   3,6,9-Dodecatrienoyl Coenzyme A -> 2,6,9-Dodecatrienoyl Coenzyme A  (peroxisome)
   Genes: EHHADH or ECI2
   Evidence: PMID 2303409, 10419495
   Note: delta-3-cis-delta2-trans isomerase

493. Fatty Acid Beta Oxidation (C12:3->C10:2), Peroxisomal
   Nicotinamide Adenine Dinucleotide + Coenzyme A + Water + 2,6,9-Dodecatrienoyl Coenzyme A -> Proton + Nicotinamide Adenine Dinucleotide - Reduced + Acetyl Coenzyme A + 4,7-Decadienoyl Coenzyme A  (peroxisome)
   Genes: EHHADH and HSD17B4 and ACAA1
   Evidence: PMID 20558530, 20064629
   Note: beta oxidation

494. Fatty Acid Beta Oxidation (C10:2->C10:3), Peroxisomal
   Oxygen + 4,7-Decadienoyl Coenzyme A -> Hydrogen Peroxide + 2,4,7-Decatrienoyl Coenzyme A  (peroxisome)
   Genes: ACOX1
   Evidence: PMID 18536048, 17458872
   Note: peroxisomal acyl coA oxidase reaction.

495. Fatty Acid Beta Oxidation (C10:3->C10:2), Peroxisomal
   Proton + Nicotinamide Adenine Dinucleotide Phosphate - Reduced + 2,4,7-Decatrienoyl Coenzyme A -> Nicotinamide Adenine Dinucleotide Phosphate + 3,7-Decadienoyl Coenzyme A  (peroxisome)
   Genes: DECR2
   Evidence: PMID 11514237
   Note: 2,4-dienoyl coA reductase

496. Isomerization (C10:2), Peroxisomal
   3,7-Decadienoyl Coenzyme A -> 2,7-Decadienoyl Coenzyme A  (peroxisome)
   Genes: EHHADH or ECI2
   Evidence: PMID 2303409, 10419495
   Note: delta3-cis->delta 2-trans isomerase

497. Fatty Acid Beta Oxidation (C10:2->C8:1), Peroxisomal
   Nicotinamide Adenine Dinucleotide + Coenzyme A + Water + 2,7-Decadienoyl Coenzyme A -> Proton + Nicotinamide Adenine Dinucleotide - Reduced + Acetyl Coenzyme A + 5-Octenoyl Coenzyme A  (peroxisome)
   Genes: EHHADH and HSD17B4 and ACAA1
   Evidence: PMID 20558530
   Note: peroxisomal beta oxidation reaction.

498. Fatty Acid Beta Oxidation (C8:1->C6:1), Peroxisomal
   Nicotinamide Adenine Dinucleotide + Coenzyme A + Oxygen + Water + 5-Octenoyl Coenzyme A -> Proton + Nicotinamide Adenine Dinucleotide - Reduced + Acetyl Coenzyme A + Hydrogen Peroxide + 3-Hexenoyl Coenzyme A  (peroxisome)
   Genes: ACOX1 and EHHADH and HSD17B4 and ACAA1
   Evidence: PMID 20558530
   Note: peroxisomal beta oxidation reaction.

499. Isomerization (C6:1), Peroxisomal
   3-Hexenoyl Coenzyme A -> Trans-Hex-2-Enoyl Coenzyme A  (peroxisome)
   Genes: EHHADH or ECI2
   Evidence: PMID 2303409, 10419495
   Note: delta3-cis->delta 2-trans isomerase

500. Fatty Acid Beta Oxidation (C22:5->C22:6), Peroxisomal
   Oxygen + (4Z,7Z,10Z,13Z,16Z)-Docosapentaenoyl Coenzyme A -> Hydrogen Peroxide + 2,4,7,10,13,16-Docosahexenoyl Coenzyme A  (peroxisome)
   Genes: ACOX1
   Evidence: PMID 18536048, 17458872
   Note: peroxisomal acyl coA oxidase reaction.

501. Fatty Acid Beta Oxidation (C22:6->C22:5), Peroxisomal
   Proton + Nicotinamide Adenine Dinucleotide Phosphate - Reduced + 2,4,7,10,13,16-Docosahexenoyl Coenzyme A -> Nicotinamide Adenine Dinucleotide Phosphate + 3,7,10,13,16-Docosapentenoyl Coenzyme A  (peroxisome)
   Genes: DECR2
   Evidence: PMID 11514237
   Note: 2,4-dienoyl coA reductase

502. Isomerization (C22:5), Peroxisomal
   3,7,10,13,16-Docosapentenoyl Coenzyme A -> 2,7,10,13,16-Docosapentenoyl Coenzyme A  (peroxisome)
   Genes: EHHADH or ECI2
   Evidence: PMID 2303409, 10419495
   Note: delta3-cis->delta 2-trans isomerase

503. Fatty Acid Beta Oxidation (C22:5->C20:4), Peroxisomal
   Nicotinamide Adenine Dinucleotide + Coenzyme A + Water + 2,7,10,13,16-Docosapentenoyl Coenzyme A -> Proton + Nicotinamide Adenine Dinucleotide - Reduced + Acetyl Coenzyme A + 5,8,11,14-Eicosatetraenoyl Coenzyme A  (peroxisome)
   Genes: EHHADH and HSD17B4 and ACAA1
   Evidence: PMID 20064629
   Note: peroxisomal beta oxidation

504. Fatty Acid Beta Oxidation (C20:4->C20:5), Peroxisomal
   Oxygen + 5,8,11,14-Eicosatetraenoyl Coenzyme A -> Hydrogen Peroxide + 2,5,8,11,14-Eicosapentaenoyl Coenzyme A  (peroxisome)
   Genes: ACOX1
   Evidence: PMID 18536048, 17458872
   Note: peroxisomal acyl coA oxidase reaction.

505. Fatty Acid Beta Oxidation (C20:5->C18:4), Peroxisomal
   Nicotinamide Adenine Dinucleotide + Coenzyme A + Water + 2,5,8,11,14-Eicosapentaenoyl Coenzyme A -> Proton + Nicotinamide Adenine Dinucleotide - Reduced + Acetyl Coenzyme A + 3,6,9,12-Octadecatetraenoyl Coenzyme A  (peroxisome)
   Genes: EHHADH and HSD17B4 and ACAA1
   Evidence: PMID 20064629
   Note: peroxisomal beta oxidation reaction

506. Isomerization (C18:4), Peroxisomal
   3,6,9,12-Octadecatetraenoyl Coenzyme A -> 2,6,9,12-Octadecatetraenoyl Coenzyme A  (peroxisome)
   Genes: EHHADH or ECI2
   Evidence: PMID 2303409, 10419495
   Note: delta3-cis->delta 2-trans isomerase

507. Fatty Acid Beta Oxidation (C18:4->C16:3), Peroxisomal
   Nicotinamide Adenine Dinucleotide + Coenzyme A + Water + 2,6,9,12-Octadecatetraenoyl Coenzyme A -> Proton + Nicotinamide Adenine Dinucleotide - Reduced + Acetyl Coenzyme A + 4,7,10-Hexadecatrienoyl Coenzyme A  (peroxisome)
   Genes: EHHADH and HSD17B4 and ACAA1
   Evidence: PMID 20064629
   Note: peroxisomal beta oxidation reaction

508. Fatty Acid Beta Oxidation (C16:3->C16:4), Peroxisomal
   Oxygen + 4,7,10-Hexadecatrienoyl Coenzyme A -> Hydrogen Peroxide + 2,4,7,10-Hexadecatetraenoyl Coenzyme A  (peroxisome)
   Genes: ACOX1
   Evidence: PMID 18536048, 17458872
   Note: peroxisomal acyl coA oxidase reaction.

509. Fatty Acid Beta Oxidation (C16:4->C16:3), Peroxisomal
   Proton + Nicotinamide Adenine Dinucleotide Phosphate - Reduced + 2,4,7,10-Hexadecatetraenoyl Coenzyme A -> Nicotinamide Adenine Dinucleotide Phosphate + 3,7,10-Hexadecatrienoyl Coenzyme A  (peroxisome)
   Genes: DECR2
   Evidence: PMID 11514237
   Note: 2,4-dienoyl coA reductase

510. Isomerization (C16:3), Peroxisomal
   3,7,10-Hexadecatrienoyl Coenzyme A -> 2,7,10-Hexadecatrienoyl Coenzyme A  (peroxisome)
   Genes: EHHADH or ECI2
   Evidence: PMID 2303409, 10419495
   Note: delta3-cis->delta 2-trans isomerase

511. Fatty Acid Beta Oxidation (C16:3->C14:2), Peroxisomal
   Nicotinamide Adenine Dinucleotide + Coenzyme A + Water + 2,7,10-Hexadecatrienoyl Coenzyme A -> Proton + Nicotinamide Adenine Dinucleotide - Reduced + Acetyl Coenzyme A + 5,8-Tetradecadienoyl Coenzyme A  (peroxisome)
   Genes: EHHADH and HSD17B4 and ACAA1
   Evidence: PMID 20558530
   Note: peroxisomal beta oxidation reaction

512. Fatty Acid Beta Oxidation (C14:2->C12:2), Peroxisomal
   Nicotinamide Adenine Dinucleotide + Coenzyme A + Oxygen + Water + 5,8-Tetradecadienoyl Coenzyme A -> Proton + Nicotinamide Adenine Dinucleotide - Reduced + Acetyl Coenzyme A + Hydrogen Peroxide + 3,6-Dodecadienoyl Coenzyme A  (peroxisome)
   Genes: ACOX1 and EHHADH and HSD17B4 and ACAA1
   Evidence: PMID 20558530
   Note: peroxisomal beta oxidation reaction

513. Isomerization (C12:2), Peroxisomal
   3,6-Dodecadienoyl Coenzyme A -> 2,6-Dodecadienoyl Coenzyme A  (peroxisome)
   Genes: EHHADH or ECI2
   Evidence: PMID 2303409, 10419495
   Note: delta3-cis->delta 2-trans isomerase

514. Fatty Acid Beta Oxidation (C12:2->C10:1), Peroxisomal
   Nicotinamide Adenine Dinucleotide + Coenzyme A + Water + 2,6-Dodecadienoyl Coenzyme A -> Proton + Nicotinamide Adenine Dinucleotide - Reduced + Acetyl Coenzyme A + 4-Decenoyl Coenzyme A  (peroxisome)
   Genes: EHHADH and HSD17B4 and ACAA1
   Evidence: PMID 20558530
   Note: peroxisomal beta oxidation

515. Beta Oxidation of Long Chain Fatty Acid, EC 4.2.1.74
   Nicotinamide Adenine Dinucleotide + Coenzyme A + Oxygen + Water + Tetracosa-6,9,12,15,18,21-All-Cis-Hexaenoyl Coenzyme A -> Proton + Nicotinamide Adenine Dinucleotide - Reduced + Acetyl Coenzyme A + Hydrogen Peroxide + Cervonyl Coenzyme A  (peroxisome)
   Genes: (HSD17B4 and ACAA1 and ACOX1) or (ACOX1 and HSD17B4 and ACAA1) or (ACAA1 and ACOX1 and EHHADH) or (ACOX1 and ACAA1 and EHHADH)
   Note: peroxisomal (very long chain FA) - - in peroxisome, no fad, 1ste set of beta-ox is by acyl-coa oxidase (passes electrons directly to o2 -> h2o2) c24:6 -> c22:6 4 step FAO lumped also includes EC 1.1.1.35, 1.1.1.211, 1.3.3.6, 4.2.1.17, 4.2.1.74 NJ

516. Beta Oxidation of Long Chain Fatty Acid, EC 4.2.1.74
   Nicotinamide Adenine Dinucleotide + Coenzyme A + Water + Cervonyl Coenzyme A -> Proton + Nicotinamide Adenine Dinucleotide - Reduced + Acetyl Coenzyme A + Eicosa-5,8,11,14,17-All-Cis-Pentaenoyl Coenzyme A  (peroxisome)
   Genes: (HSD17B4 and ACAA1 and ACOX1) or (ACOX1 and HSD17B4 and ACAA1) or (ACAA1 and ACOX1 and EHHADH) or (ACOX1 and ACAA1 and EHHADH)
   Note: _1 round of beta-oxidation, loses degree of desat, so no fad - in peroxisome, no fad, 1ste set of beta-ox is by acyl-coa oxidase (passes electrons directly to o2 -> h2o2) peroxisomal (very long chain FA) c22:6,n-3 -> c20:5, n-3 4 step FAO lumped also includes EC 1.1.1.35, 1.1.1.211, 1.3.3.6, 4.2.1.17, 4.2.1.74 NJ

517. Beta Oxidation of Long Chain Fatty Acid, EC 4.2.1.74
   Nicotinamide Adenine Dinucleotide + Coenzyme A + Oxygen + Water + Hexacosanoyl Coenzyme A -> Proton + Nicotinamide Adenine Dinucleotide - Reduced + Acetyl Coenzyme A + Tetracosanoyl Coenzyme A + Hydrogen Peroxide  (peroxisome)
   Genes: (HSD17B4 and ACAA1 and ACOX1) or (ACOX1 and ACAA1 and EHHADH) or (ACOX1 and HSD17B4 and ACAA1) or (ACAA1 and ACOX1 and EHHADH)
   Note: peroxisomal (very long chain FA) - in peroxisome, no fad, 1ste set of beta-ox is by acyl-coa oxidase (passes electrons directly to o2 -> h2o2) c26:0 -> c24:0 4 step FAO lumped also includes EC 1.1.1.35, 1.1.1.211, 1.3.3.6, 4.2.1.17, 4.2.1.74 -> into pmtcoa NJ

518. Beta Oxidation of Long Chain Fatty Acid, EC 4.2.1.74
   2 Nicotinamide Adenine Dinucleotide + 2 Coenzyme A + Tetracosanoyl Coenzyme A + 2 Oxygen + 2 Water -> 2 Proton + 2 Nicotinamide Adenine Dinucleotide - Reduced + 2 Acetyl Coenzyme A + 2 Hydrogen Peroxide + Arachidoyl Coenzyme A  (peroxisome)
   Genes: (ACOX1 and HSD17B4 and ACAA1) or (ACAA1 and ACOX1 and EHHADH) or (ACOX1 and ACAA1 and EHHADH) or (HSD17B4 and ACAA1 and ACOX1)
   Note: peroxisomal (very long chain FA) - in peroxisome, no fad, 1ste set of beta-ox is by acyl-coa oxidase (passes electrons directly to o2 -> h2o2) c24:0 -> c20:0 4 step FAO lumped for 2 rounds  also includes EC 1.1.1.35, 1.1.1.211, 1.3.3.6, 4.2.1.17, 4.2.1.74 NJ

519. Beta Oxidation of Long Chain Fatty Acid, EC 4.2.1.74
   Nicotinamide Adenine Dinucleotide + Coenzyme A + Oxygen + Water + Arachidoyl Coenzyme A -> Proton + Nicotinamide Adenine Dinucleotide - Reduced + Acetyl Coenzyme A + Hydrogen Peroxide + Stearoyl Coenzyme A (N-C18:0 Coenzyme A)  (peroxisome)
   Genes: (HSD17B4 and ACAA1 and ACOX1) or (ACOX1 and ACAA1 and EHHADH) or (ACOX1 and HSD17B4 and ACAA1) or (ACAA1 and ACOX1 and EHHADH)
   Note: peroxisomal (very long chain FA) - in peroxisome, no fad, 1ste set of beta-ox is by acyl-coa oxidase (passes electrons directly to o2 -> h2o2) c20:0 -> c18:0 4 step FAO lumped also includes EC 1.1.1.35, 1.1.1.211, 1.3.3.6, 4.2.1.17, 4.2.1.74 NJ

520. Beta Oxidation of Long Chain Fatty Acid, EC 2.3.1.16
   Nicotinamide Adenine Dinucleotide + Coenzyme A + Oxygen + Water + Stearoyl Coenzyme A (N-C18:0 Coenzyme A) -> Proton + Nicotinamide Adenine Dinucleotide - Reduced + Acetyl Coenzyme A + Palmitoyl Coenzyme A (N-C16:0 Coenzyme A) + Hydrogen Peroxide  (peroxisome)
   Genes: (ACOX1 and HSD17B4 and ACAA1) or (ACOX1 and ACAA1 and EHHADH) or (ACAA1 and ACOX1 and EHHADH) or (HSD17B4 and ACAA1 and ACOX1)
   Note: - in peroxisome, no fad, 1ste set of beta-ox is by acyl-coa oxidase (passes electrons directly to o2 -> h2o2) NJ

521. Acyl Coenzyme A Oxidase (Hexadecanoyl Coenzyme A), Peroxisomal, EC 1.3.3.6
   Palmitoyl Coenzyme A (N-C16:0 Coenzyme A) + Oxygen -> Hydrogen Peroxide + Trans-Hexadec-2-Enoyl Coenzyme A  (peroxisome)
   Genes: ACOX1 or ACOX1
   Evidence: PMID 7876265, 8159712

522. (S)-3-Hydroxyhexadecanoyl Coenzyme A Hydro-Lyase, EC 4.2.1.17
   Trans-Hexadec-2-Enoyl Coenzyme A + Water -> 3S-Hydroxyhexadecanoyl Coenzyme A  (peroxisome)
   Genes: HADHA and EHHADH and ECHS1
   Evidence: PMID 8012501, 8188243

523. (S)-3-Hydroxyhexadecanoyl Coenzyme A:NAD+ Oxidoreductase, EC 1.1.1.35
   Nicotinamide Adenine Dinucleotide + 3S-Hydroxyhexadecanoyl Coenzyme A -> Proton + Nicotinamide Adenine Dinucleotide - Reduced + 3-Oxopalmitoyl Coenzyme A  (peroxisome)
   Genes: HADHA and EHHADH and HADH
   Evidence: PMID 10231530, 10329704, 1550553, 1651711, 7150615, 8188243, 8687463, 9553139

524. Acetyl Coenzyme A Acyltransferase (Tetradecanoyl Coenzyme A), Peroxisomal, EC 2.3.1.16
   Coenzyme A + 3-Oxopalmitoyl Coenzyme A -> Acetyl Coenzyme A + Myristoyl Coenzyme A  (peroxisome)
   Genes: ACAA1
   Evidence: PMID 1679347

525. Acyl-CoA Oxidase, EC 3.5.4.15
   Myristoyl Coenzyme A + Oxygen -> Hydrogen Peroxide + (2E)-Tetradecenoyl Coenzyme A  (peroxisome)
   Genes: ACOX3 or ACOX1
   Evidence: PMID 17603022, 6240978, 7876265

526. (S)-3-Hydroxytetradecanoyl Coenzyme A Hydro-Lyase, EC 4.2.1.17
   Water + (2E)-Tetradecenoyl Coenzyme A -> (S)-3-Hydroxytetradecanoyl Coenzyme A  (peroxisome)
   Genes: HADHA and EHHADH and ECHS1
   Evidence: PMID 8012501, 8188243

527. (S)-3-Hydroxytetradecanoyl Coenzyme A:NAD+ Oxidoreductase, EC 1.1.1.35
   Nicotinamide Adenine Dinucleotide + (S)-3-Hydroxytetradecanoyl Coenzyme A -> Proton + Nicotinamide Adenine Dinucleotide - Reduced + 3-Oxotetradecanoyl Coenzyme A  (peroxisome)
   Genes: HADHA and EHHADH and HADH
   Evidence: PMID 10231530, 10329704, 1550553, 1651711, 7150615, 8188243, 8687463, 9553139

528. Acetyl Coenzyme A C-Acetyltransferase (Dodecanoyl), Peroxisomal, EC 2.3.1.16
   Coenzyme A + 3-Oxotetradecanoyl Coenzyme A -> Acetyl Coenzyme A + Lauroyl Coenzyme A  (peroxisome)
   Genes: ACAA1
   Evidence: PMID 1679347

529. Acyl-CoA Oxidase, EC 3.5.4.15
   Lauroyl Coenzyme A + Oxygen -> Hydrogen Peroxide + Trans-Dodec-2-Enoyl Coenzyme A  (peroxisome)
   Genes: ACOX3 or ACOX1
   Evidence: PMID 17603022, 6240978, 7876265

530. (S)-3-Hydroxydodecanoyl Coenzyme A Hydro-Lyase, EC 4.2.1.17
   Water + Trans-Dodec-2-Enoyl Coenzyme A -> (S)-3-Hydroxydodecanoyl Coenzyme A  (peroxisome)
   Genes: HADHA and EHHADH and ECHS1
   Evidence: PMID 8012501, 8188243

531. (S)-3-Hydroxydodecanoyl Coenzyme A:NAD+ Oxidoreductase, EC 1.1.1.35
   Nicotinamide Adenine Dinucleotide + (S)-3-Hydroxydodecanoyl Coenzyme A -> Proton + Nicotinamide Adenine Dinucleotide - Reduced + 3-Oxododecanoyl Coenzyme A  (peroxisome)
   Genes: HADHA and EHHADH and HADH
   Evidence: PMID 10231530, 10329704, 1550553, 1651711, 7150615, 8188243, 8687463, 9553139

532. Acetyl Coenzyme A C-Acyltransferase (Decanoyl Coenzyme A), Peroxisomal, EC 2.3.1.16
   Coenzyme A + 3-Oxododecanoyl Coenzyme A -> Acetyl Coenzyme A + Decanoyl Coenzyme A (N-C10:0 Coenzyme A)  (peroxisome)
   Genes: ACAA1
   Evidence: PMID 1679347

533. Acyl-CoA Oxidase, EC 2.4.1.25
   Decanoyl Coenzyme A (N-C10:0 Coenzyme A) + Oxygen -> Hydrogen Peroxide + Trans-Dec-2-Enoyl Coenzyme A  (peroxisome)
   Genes: ACOX3 or ACOX1
   Evidence: PMID 17603022, 6240978, 7876265

534. Fatty Acid Beta Oxidation (C10->C8), Peroxisomal
   Nicotinamide Adenine Dinucleotide + Coenzyme A + Decanoyl Coenzyme A (N-C10:0 Coenzyme A) + Oxygen + Water -> Proton + Nicotinamide Adenine Dinucleotide - Reduced + Acetyl Coenzyme A + Octanoyl Coenzyme A (N-C8:0 Coenzyme A) + Hydrogen Peroxide  (peroxisome)
   Genes: ACOX1 and EHHADH and HSD17B4 and ACAA1
   Evidence: PMID 11411544
   Note: CPT1,CACT and CPT2 in mitochondria then tranports it to mitochondrial matrix where it is further oxidized.

535. Fatty Acid Beta Xoidation (C12:1->C10), Peroxisomal
   Nicotinamide Adenine Dinucleotide + Coenzyme A + Water + Trans-Dodec-2-Enoyl Coenzyme A -> Proton + Nicotinamide Adenine Dinucleotide - Reduced + Acetyl Coenzyme A + Decanoyl Coenzyme A (N-C10:0 Coenzyme A)  (peroxisome)
   Genes: EHHADH and HSD17B4 and ACAA1
   Evidence: PMID 10709653, 11296696, 11330072, 16766224

536. Fatty Acid Beta Oxidation (C12->C10), Peroxisomal
   Nicotinamide Adenine Dinucleotide + Coenzyme A + Lauroyl Coenzyme A + Oxygen + Water -> Proton + Nicotinamide Adenine Dinucleotide - Reduced + Acetyl Coenzyme A + Decanoyl Coenzyme A (N-C10:0 Coenzyme A) + Hydrogen Peroxide  (peroxisome)
   Genes: ACOX1 and EHHADH and HSD17B4 and ACAA1
   Evidence: PMID 11411544
   Note: after this stage,the activated fatty acid is transported to mitochondria,carnitine helps in the export.

537. Fatty Acid Beta Oxidation (C14->C12), Peroxisomal
   Nicotinamide Adenine Dinucleotide + Coenzyme A + Myristoyl Coenzyme A + Oxygen + Water -> Proton + Nicotinamide Adenine Dinucleotide - Reduced + Acetyl Coenzyme A + Lauroyl Coenzyme A + Hydrogen Peroxide  (peroxisome)
   Genes: ACOX1 and EHHADH and HSD17B4 and ACAA1
   Evidence: PMID 11411544
   Note: the peroxosomal enzymes i.e acyl coA oxidases are specific for C6 or C4 acyl coA.

538. Beta Oxidation of Long Chain Fatty Acid, EC 4.2.1.74
   4 Nicotinamide Adenine Dinucleotide + 4 Coenzyme A + Palmitoyl Coenzyme A (N-C16:0 Coenzyme A) + 4 Oxygen + 4 Water -> 4 Proton + 4 Nicotinamide Adenine Dinucleotide - Reduced + 4 Acetyl Coenzyme A + Octanoyl Coenzyme A (N-C8:0 Coenzyme A) + 4 Hydrogen Peroxide  (peroxisome)
   Genes: (ACOX1 and HSD17B4 and ACAA1) or (ACOX1 and ACAA1 and EHHADH) or (ACAA1 and ACOX1 and EHHADH) or (HSD17B4 and ACAA1 and ACOX1)
   Note: _4 rounds of beta ox - in peroxisome, no fad, 1ste set of beta-ox is by acyl-coa oxidase (passes electrons directly to o2 -> h2o2) c16:0 -> c8:0, 4 step FAO lumped for 2 rounds  also includes EC 1.1.1.35, 1.1.1.211, 1.3.3.6, 4.2.1.17, 4.2.1.74 NJ

539. Peroxisomal Acyl Coenzyme A Thioesterase, EC 3.1.2.2, 3.1.2.22
   Palmitoyl Coenzyme A (N-C16:0 Coenzyme A) + Water -> Proton + Coenzyme A + Hexadecanoate (N-C16:0)  (peroxisome)
   Genes: ACOT2 or ACOT8 or ACOT8 or ACOT8 or ACOT4
   Evidence: PMID 10092594

540. Palmitoyl Coenzyme A:L-Carnitine O-Palmitoyltransferase, EC 2.3.1.21
   Palmitoyl Coenzyme A (N-C16:0 Coenzyme A) + L-Carnitine <-> Coenzyme A + L-Palmitoylcarnitine  (peroxisome)
   Genes: CPT1A and CPT2
   Evidence: PMID 1735445, 1988962, 2355017, 6361812, 7892212

541. Fatty Acid Beta Oxidation (C16->C14), Peroxisomal
   Nicotinamide Adenine Dinucleotide + Coenzyme A + Palmitoyl Coenzyme A (N-C16:0 Coenzyme A) + Oxygen + Water -> Proton + Nicotinamide Adenine Dinucleotide - Reduced + Acetyl Coenzyme A + Myristoyl Coenzyme A + Hydrogen Peroxide  (peroxisome)
   Genes: ACOX1 and EHHADH and HSD17B4 and ACAA1
   Evidence: PMID 11411544, 7876265
   Note: sequential beta oxidation of palmitoyl coA upto the stage of either hexanoyl coA or butanoyl coA.

542. Acyl Coenzyme A Oxidase, EC 1.3.3.6
   Oxygen + Stearoyl Coenzyme A (N-C18:0 Coenzyme A) -> Hydrogen Peroxide + (2E)-Octadecenoyl Coenzyme A  (peroxisome)
   Genes: ACOX3 or ACOX1

543. Enoyl Coenzyme A Hydratase, EC 4.2.1.17
   Water + (2E)-Octadecenoyl Coenzyme A -> 3-Hydroxyoctadecanoyl Coenzyme A  (peroxisome)
   Genes: EHHADH

544. 3-Hydroxyacyl Coenzyme A Dehydrogenase, EC 1.1.1.35, 1.1.1.211
   Nicotinamide Adenine Dinucleotide + 3-Hydroxyoctadecanoyl Coenzyme A -> Proton + Nicotinamide Adenine Dinucleotide - Reduced + 3-Oxooctadecanoyl Coenzyme A  (peroxisome)
   Genes: EHHADH or HSD17B4

545. Acetyl Coenzyme A Acyltransferase (Hexadecanoyl Coenzyme A), Peroxisomal, EC 2.3.1.16
   Coenzyme A + 3-Oxooctadecanoyl Coenzyme A -> Acetyl Coenzyme A + Palmitoyl Coenzyme A (N-C16:0 Coenzyme A)  (peroxisome)
   Genes: ACAA1
   Evidence: PMID 1679347

546. Acyl Coenzyme A Oxidase, EC 1.3.3.6
   Oxygen + Arachidoyl Coenzyme A -> Hydrogen Peroxide + (2E)-Eicosenoyl Coenzyme A  (peroxisome)
   Genes: ACOX3 or ACOX1

547. Enoyl Coenzyme A Hydratase, EC 4.2.1.17
   Water + (2E)-Eicosenoyl Coenzyme A -> 3-Hydroxyeicosanoyl Coenzyme A  (peroxisome)
   Genes: EHHADH

548. 3-Hydroxyacyl Coenzyme A Dehydrogenase, EC 1.1.1.35, 1.1.1.211
   Nicotinamide Adenine Dinucleotide + 3-Hydroxyeicosanoyl Coenzyme A -> Proton + Nicotinamide Adenine Dinucleotide - Reduced + 3-Oxoeicosanoyl Coenzyme A  (peroxisome)
   Genes: EHHADH or HSD17B4

549. Acetyl Coenzyme A C-Acyltransferase, EC 2.3.1.16
   Coenzyme A + 3-Oxoeicosanoyl Coenzyme A -> Acetyl Coenzyme A + Stearoyl Coenzyme A (N-C18:0 Coenzyme A)  (peroxisome)
   Genes: ACAA1 or MYO5B

550. Fatty Acid Beta Oxidation (C24->C22), Peroxisomal
   Nicotinamide Adenine Dinucleotide + Coenzyme A + Tetracosanoyl Coenzyme A + Oxygen + Water -> Proton + Nicotinamide Adenine Dinucleotide - Reduced + Acetyl Coenzyme A + Hydrogen Peroxide + Docosanoyl Coenzyme A  (peroxisome)
   Genes: ACOX1 and EHHADH and HSD17B4 and ACAA1
   Note: one cycle of beta oxidation.this occurs in peroxisomes.the peroxisomal multifunctional enzyme acts as a catalyst for the formation of ketoacyl intermediates.

551. Fatty Acid Beta Oxidation (C22->C20), Peroxisomal
   Nicotinamide Adenine Dinucleotide + Coenzyme A + Oxygen + Water + Docosanoyl Coenzyme A -> Proton + Nicotinamide Adenine Dinucleotide - Reduced + Acetyl Coenzyme A + Hydrogen Peroxide + Arachidoyl Coenzyme A  (peroxisome)
   Genes: ACOX1 and EHHADH and HSD17B4 and ACAA1
   Evidence: PMID 11124748
   Note: one cycle of peroxisomal beta oxidation

552. Acyl Coenzyme A Oxidase, EC 1.3.3.6
   Oxygen + Docosanoyl Coenzyme A -> Hydrogen Peroxide + (2E)-Docosenoyl Coenzyme A  (peroxisome)
   Genes: ACOX3 or ACOX1

553. Enoyl Coenzyme A Hydratase, EC 4.2.1.17
   Water + (2E)-Docosenoyl Coenzyme A -> 3-Hydroxydocosanoyl Coenzyme A  (peroxisome)
   Genes: EHHADH

554. 3-Hydroxyacyl Coenzyme A Dehydrogenase, EC 1.1.1.35, 1.1.1.211
   Nicotinamide Adenine Dinucleotide + 3-Hydroxydocosanoyl Coenzyme A -> Proton + Nicotinamide Adenine Dinucleotide - Reduced + 3-Oxodocosanoyl Coenzyme A  (peroxisome)
   Genes: EHHADH or HSD17B4

555. Acetyl Coenzyme A C-Acyltransferase, EC 2.3.1.16
   Coenzyme A + 3-Oxodocosanoyl Coenzyme A -> Acetyl Coenzyme A + Arachidoyl Coenzyme A  (peroxisome)
   Genes: ACAA1 or MYO5B

556. Acyl Coenzyme A Oxidase, EC 1.3.3.6
   Tetracosanoyl Coenzyme A + Oxygen -> Hydrogen Peroxide + (2E)-Tetracosenoyl Coenzyme A  (peroxisome)
   Genes: ACOX3 or ACOX1

557. Enoyl Coenzyme A Hydratase, EC 4.2.1.17
   Water + (2E)-Tetracosenoyl Coenzyme A -> 3-Hydroxytetracosanoyl Coenzyme A  (peroxisome)
   Genes: EHHADH

558. 3-Hydroxyacyl Coenzyme A Dehydrogenase, EC 1.1.1.35, 1.1.1.211
   Nicotinamide Adenine Dinucleotide + 3-Hydroxytetracosanoyl Coenzyme A -> Proton + Nicotinamide Adenine Dinucleotide - Reduced + 3-Oxotetracosanoyl Coenzyme A  (peroxisome)
   Genes: EHHADH or HSD17B4

559. Acetyl Coenzyme A C-Acyltransferase, EC 2.3.1.16
   Coenzyme A + 3-Oxotetracosanoyl Coenzyme A -> Acetyl Coenzyme A + Docosanoyl Coenzyme A  (peroxisome)
   Genes: ACAA1 or MYO5B

560. Formyl Coenzyme A Hydrolase, EC 3.1.2.10
   Water + Formyl Coenzyme A -> Proton + Coenzyme A + Formate  (cytosol)
   Evidence: PMID 11341778, 11591435
   Note: Note - formcoa formula is uncharged - the correct is FACOAH2 w/ forcoa NJ

561. Formate Dehydrogenase, EC 1.2.1.2
   Nicotinamide Adenine Dinucleotide + Formate -> Nicotinamide Adenine Dinucleotide - Reduced + Carbon Dioxide  (cytosol)
   Genes: ALDH1L1

562. Lecithin-Cholesterol Acyltransferase, EC 2.3.1.43
   Cholesterol + Phosphatidylcholine -> 1-Acyl-Sn-Glycero-3-Phosphocholine + Cholesterol Ester  (extracellular space)
   Genes: LCAT
   Evidence: PMID 11435418, 11966470

563. Lipase, Extracellular, EC 3.1.1.3
   Water + Diglyceride -> Proton + Monoacylglycerol 2 + R Total  (extracellular space)
   Genes: LIPC
   Evidence: PMID 14630921
   Note: carbonyl and extra H accounted for in R group NJ

564. Lipase, Extracellular, EC 3.1.1.23
   Water + Monoacylglycerol 2 -> Proton + R Total 2 Position + Glycerol  (extracellular space)
   Genes: LIPC
   Evidence: PMID 14630921

565. Palmitoyl Coenzyme A Hydrolase, EC 3.1.2.22
   Proton + Coenzyme A + Arachidonate -> Water + Arachidonoyl Coenzyme A  (peroxisome)
   Genes: ACOT7 or ACOT2 or PPT1 or ACOT4 or ACOT1 or PPT2
   Evidence: PMID 10092594, 6151837

566. Palmitate:Coa Ligase (AMP-Forming), EC 6.2.1.3
   Adenosine Triphosphate + Coenzyme A + Hexadecanoate (N-C16:0) -> Adenosine Monophosphate + Diphosphate + Palmitoyl Coenzyme A (N-C16:0 Coenzyme A)  (endoplasmic reticulum)
   Genes: ACSL4 or ACSL3 or ACSBG2 or SLC27A2 or ACSL1 or ACSL6 or ACSL5
   Evidence: PMID 8584017

567. Palmitoyl Coenzyme A:L-Carnitine O-Palmitoyltransferase, EC 2.3.1.21
   L-Carnitine + Palmitoyl Coenzyme A (N-C16:0 Coenzyme A) <-> Coenzyme A + L-Palmitoylcarnitine  (endoplasmic reticulum)
   Genes: CPT1A and CPT2
   Evidence: PMID 1735445, 1988962, 2355017, 6361812, 7892212

568. Palmitoyl Coenzyme A:L-Carnitine O-Palmitoyltransferase, EC 2.3.1.21
   Coenzyme A + Malonyl-Carnitin -> Proton + L-Carnitine + Malonyl Coenzyme A  (peroxisome)
   Genes: CPT1A and CPT2
   Evidence: PMID 1735445, 1988962, 2355017, 6361812, 7892212

569. Carnitine Dimethyl Nonanoyl Transferase, Revsible, Peroxisomal, EC 2.3.1.7
   L-Carnitine + 4,8 Dimethylnonanoyl Coenzyme A <-> Coenzyme A + 4,8-Dimethylnonanoyl Carnitine  (peroxisome)
   Genes: CROT or CRAT
   Evidence: PMID 15464416, 7829107

570. Carnitine O-Aceyltransferase, Peroxisomal, EC 2.3.1.7
   L-Carnitine + Propanoyl Coenzyme A <-> Coenzyme A + O-Propanoylcarnitine  (peroxisome)
   Genes: CRAT
   Evidence: PMID 7654220, 7829107

571. Transport into the Cytosol from Peroxisome (Carnitine)
   O-Propanoylcarnitine [peroxisome] -> O-Propanoylcarnitine [cytosol]
   Evidence: PMID 7654220

572. Transport into the Mitochondria from Cytosol (Carnitine)
   O-Propanoylcarnitine [cytosol] <-> O-Propanoylcarnitine [mitochondrion]
   Genes: SLC25A20
   Evidence: PMID 7654220

573. Production of Propionylcarnitine
   Propanoyl Coenzyme A + L-Carnitine <-> Coenzyme A + O-Propanoylcarnitine  (cytosol)
   Genes: CPT1A or CPT1B or CPT1C
   Evidence: PMID 20056909

574. Palmitoyl Coenzyme A:L-Carnitine O-Palmitoyltransferase, EC 2.3.1.21
   L-Carnitine + Linoleic Coenzyme A -> Coenzyme A + Linoleyl Carnitine  (peroxisome)
   Genes: CPT1A and CPT2
   Evidence: PMID 1735445, 1988962, 2355017, 6361812, 7892212

575. Production of Adipoyl Carnitine
   L-Carnitine + Adipoyl Coenzyme A <-> Coenzyme A + Adipoyl Carnitine  (peroxisome)
   Genes: CROT
   Evidence: PMID 15060085, 20560540
   Note: alternatively peroxisomal carnitine O-octanoyltransferase may convert adipoyl coa into adipoyl carnitine and excreted out. Thioesterases and CRAT/CROT show same substrate specificty and similar Vmax and Km values, however author suggested there is no competition as they are expressed differentially in different tissues.

576. Transport of Adipoyl Carnitine into Cytosol
   Adipoyl Carnitine [peroxisome] <-> Adipoyl Carnitine [cytosol]
   Genes: SLC25A20
   Note: acyl carnitines transported by CACT.

577. Production of Adipoylcarnitine
   L-Carnitine + Adipoyl Coenzyme A <-> Coenzyme A + Adipoyl Carnitine  (cytosol)
   Genes: CPT1A or CPT1B or CPT1C

578. Transport of Adipoyl Carnitine into the Extra Cellular Fluid
   Adipoyl Carnitine [cytosol] -> Adipoyl Carnitine [extracellular space]
   Note: elevated in HMG coA lyase deficiency

579. Production of Dodecanedioyl Carnitine
   L-Carnitine + Dodecanedioyl Coenzyme A <-> Coenzyme A + Dodecanedioyl Carnitine  (peroxisome)
   Genes: CROT
   Evidence: PMID 15060085, 20560540
   Note: alternatively peroxisomal carnitine O-octanoyltransferase may convert adipoyl coa into adipoyl carnitine and excreted out. Thioesterases and CRAT/CROT show same substrate specificty and similar Vmax and Km values, however author suggested there is no competition as they are expressed differentially in different tissues.

580. Transport of Dodecanedioyl Carnitine into Cytosol
   Dodecanedioyl Carnitine [peroxisome] <-> Dodecanedioyl Carnitine [cytosol]
   Genes: SLC25A20
   Note: acyl carnitines transported by CACT.

581. Excretion of Dodecanedioyl Carnitine
   Dodecanedioyl Carnitine [cytosol] -> Dodecanedioyl Carnitine [extracellular space]
   Note: elevated in urine in C-12 dicarboxylic aciduria

582. Formation of Dodecanedioyl Carnitine
   L-Carnitine + Dodecanedioyl Coenzyme A <-> Coenzyme A + Dodecanedioyl Carnitine  (cytosol)
   Genes: CPT1A or CPT1B or CPT1C
   Note: elevated in urine in C-12 dicarboxylic aciduria

583. Production of Sebacoyl Carnitine
   L-Carnitine + Sebacoyl Coenzyme A <-> Coenzyme A + Sebacoyl Carnitine  (peroxisome)
   Genes: CROT
   Evidence: PMID 15060085, 20560540
   Note: alternatively peroxisomal carnitine O-octanoyltransferase may convert adipoyl coa into adipoyl carnitine and excreted out. Thioesterases and CRAT/CROT show same substrate specificty and similar Vmax and Km values, however author suggested there is no competition as they are expressed differentially in different tissues.

584. Production of Suberyl Carnitine
   L-Carnitine + Suberyl Coenzyme A <-> Coenzyme A + Suberyl Carnitine  (peroxisome)
   Genes: CROT
   Evidence: PMID 15060085, 20560540
   Note: alternatively peroxisomal carnitine O-octanoyltransferase may convert adipoyl coa into adipoyl carnitine and excreted out. Thioesterases and CRAT/CROT show same substrate specificty and similar Vmax and Km values, however author suggested there is no competition as they are expressed differentially in different tissues.